Biosynthesis of cofactors - Orrella dioscoreae (part 1 of 2)
KEGG pathway odi01240
Organism: Orrella dioscoreae (Prokaryotes > Bacteria > Betaproteobacteria > Orrella)
Projected from a reference pathway through KEGG orthologs, so not all of it need apply to this organism.
Class: Pathway map

## Heme biosynthesis, plants and bacteria, glutamate => heme (module M00121, complete in this genome)
(1) L-Glutamate => L-Glutamyl-tRNA(Glu). tRNA(Glu) + L-Glutamate + ATP <=> L-Glutamyl-tRNA(Glu) + Diphosphate + AMP (R05578, EC 6.1.1.17). Catalysed by glutamyl-tRNA synthetase: ODI_R0700.
(2) L-Glutamyl-tRNA(Glu) => (S)-4-Amino-5-oxopentanoate. L-Glutamyl-tRNA(Glu) + NADPH + H+ <=> (S)-4-Amino-5-oxopentanoate + tRNA(Glu) + NADP+ (R04109, EC 1.2.1.70). Catalysed by glutamyl-tRNA reductase: ODI_R4152.
(3) (S)-4-Amino-5-oxopentanoate => 5-Aminolevulinate. 5-Aminolevulinate <=> (S)-4-Amino-5-oxopentanoate (R02272, EC 5.4.3.8). Catalysed by glutamate-1-semialdehyde 2,1-aminomutase: ODI_R0653.
(4) 5-Aminolevulinate => Porphobilinogen. 2 5-Aminolevulinate <=> Porphobilinogen + 2 H2O (R00036, EC 4.2.1.24). Catalysed by porphobilinogen synthase: ODI_R0056.
(5) Porphobilinogen => Hydroxymethylbilane. 4 Porphobilinogen + H2O <=> Hydroxymethylbilane + 4 Ammonia (R00084, EC 2.5.1.61). Catalysed by hydroxymethylbilane synthase: ODI_R2008.
(6) Hydroxymethylbilane => Uroporphyrinogen III. Hydroxymethylbilane <=> Uroporphyrinogen III + H2O (R03165, EC 4.2.1.75). Catalysed by uroporphyrinogen-III synthase: ODI_R2009.
(7) Uroporphyrinogen III => Coproporphyrinogen III. Uroporphyrinogen III <=> Coproporphyrinogen III + 4 CO2 (R03197, EC 4.1.1.37). Catalysed by uroporphyrinogen decarboxylase: ODI_R4109.
(8) Coproporphyrinogen III => Protoporphyrinogen IX. Coproporphyrinogen III + Oxygen <=> Protoporphyrinogen IX + 2 CO2 + 2 H2O (R03220, EC 1.3.3.3). Catalysed by coproporphyrinogen III oxidase: ODI_R1666. Alternatively: Coproporphyrinogen III + 2 S-Adenosyl-L-methionine <=> Protoporphyrinogen IX + 2 CO2 + 2 L-Methionine + 2 5'-Deoxyadenosine (R06895, EC 1.3.98.3). Catalysed by oxygen-independent coproporphyrinogen III oxidase: ODI_R3114.
(9) Protoporphyrinogen IX => Protoporphyrin. Protoporphyrinogen IX + 3 Acceptor <=> Protoporphyrin + 3 Reduced acceptor (R12605, EC 1.3.99.-). Catalysed by protoporphyrinogen IX oxidase: ODI_R1024, ODI_R1482.
(10) Protoporphyrin => Heme. Protoporphyrin + Fe2+ <=> Heme + 2 H+ (R00310, EC 4.98.1.1). Catalysed by protoporphyrin/coproporphyrin ferrochelatase: ODI_R1124.

## Pimeloyl-ACP biosynthesis, BioC-BioH pathway, malonyl-ACP => pimeloyl-ACP (module M00572, complete in this genome)
(1) Malonyl-[acyl-carrier protein] => Malonyl-[acp] methyl ester. S-Adenosyl-L-methionine + Malonyl-[acyl-carrier protein] <=> S-Adenosyl-L-homocysteine + Malonyl-[acp] methyl ester (R09543, EC 2.1.1.197). Catalysed by malonyl-CoA O-methyltransferase: ODI_R0460.
(2) Malonyl-[acp] methyl ester => 3-Ketoglutaryl-[acp] methyl ester. Malonyl-[acp] methyl ester + Malonyl-[acyl-carrier protein] <=> 3-Ketoglutaryl-[acp] methyl ester + CO2 + Acyl-carrier protein (R10115, EC 2.3.1.179). Catalysed by 3-oxoacyl-[acyl-carrier-protein] synthase II: ODI_R1428, ODI_R2249, ODI_R2250.
(3) 3-Ketoglutaryl-[acp] methyl ester => 3-Hydroxyglutaryl-[acp] methyl ester. 3-Ketoglutaryl-[acp] methyl ester + NADPH + H+ <=> 3-Hydroxyglutaryl-[acp] methyl ester + NADP+ (R10116, EC 1.1.1.100). Catalysed by 3-oxoacyl-[acyl-carrier protein] reductase: ODI_R0169, ODI_R0411, ODI_R1425, ODI_R2253, ODI_R2461, ODI_R2720, ODI_R2722, ODI_R3095, ODI_R3132, ODI_R3728.
(4) 3-Hydroxyglutaryl-[acp] methyl ester => Enoylglutaryl-[acp] methyl ester. 3-Hydroxyglutaryl-[acp] methyl ester <=> Enoylglutaryl-[acp] methyl ester + H2O (R10117, EC 4.2.1.59). Catalysed by 3-hydroxyacyl-[acyl-carrier-protein] dehydratase: ODI_R2198, ODI_R2265.
(5) Enoylglutaryl-[acp] methyl ester => Glutaryl-[acp] methyl ester. Enoylglutaryl-[acp] methyl ester + NADPH + H+ <=> Glutaryl-[acp] methyl ester + NADP+ (R10118, EC 1.3.1.10). Catalysed by enoyl-[acyl-carrier protein] reductase I: ODI_R3460, ODI_R3717.
(6) Glutaryl-[acp] methyl ester => 3-Ketopimeloyl-[acp] methyl ester. Glutaryl-[acp] methyl ester + Malonyl-[acyl-carrier protein] <=> 3-Ketopimeloyl-[acp] methyl ester + CO2 + Acyl-carrier protein (R10119, EC 2.3.1.179). Catalysed by 3-oxoacyl-[acyl-carrier-protein] synthase II: ODI_R1428, ODI_R2249, ODI_R2250.
(7) 3-Ketopimeloyl-[acp] methyl ester => 3-Hydroxypimeloyl-[acp] methyl ester. 3-Ketopimeloyl-[acp] methyl ester + NADPH + H+ <=> 3-Hydroxypimeloyl-[acp] methyl ester + NADP+ (R10120, EC 1.1.1.100). Catalysed by 3-oxoacyl-[acyl-carrier protein] reductase: ODI_R0169, ODI_R0411, ODI_R1425, ODI_R2253, ODI_R2461, ODI_R2720, ODI_R2722, ODI_R3095, ODI_R3132, ODI_R3728.
(8) 3-Hydroxypimeloyl-[acp] methyl ester => Enoylpimeloyl-[acp] methyl ester. 3-Hydroxypimeloyl-[acp] methyl ester <=> Enoylpimeloyl-[acp] methyl ester + H2O (R10121, EC 4.2.1.59). Catalysed by 3-hydroxyacyl-[acyl-carrier-protein] dehydratase: ODI_R2198, ODI_R2265.
(9) Enoylpimeloyl-[acp] methyl ester => Pimeloyl-[acyl-carrier protein] methyl ester. Enoylpimeloyl-[acp] methyl ester + NADPH + H+ <=> Pimeloyl-[acyl-carrier protein] methyl ester + NADP+ (R10122, EC 1.3.1.10). Catalysed by enoyl-[acyl-carrier protein] reductase I: ODI_R3460, ODI_R3717.
(10) Pimeloyl-[acyl-carrier protein] methyl ester => Pimeloyl-[acyl-carrier protein]. Pimeloyl-[acyl-carrier protein] methyl ester + H2O <=> Pimeloyl-[acyl-carrier protein] + Methanol (R09725, EC 3.1.1.85). Catalysed by pimeloyl-[acyl-carrier protein] methyl ester esterase: ODI_R0845.

## Ubiquinone biosynthesis, prokaryotes, chorismate (+ polyprenyl-PP) => ubiquinol (module M00117, complete in this genome)
(1) Chorismate <=> 4-Hydroxybenzoate. 4-Hydroxybenzoate + Pyruvate <=> Chorismate (R01302, EC 4.1.3.40). Catalysed by chorismate lyase: ODI_R2097.
(2) 4-Hydroxybenzoate + all-trans-Polyprenyl diphosphate => 4-Hydroxy-3-polyprenylbenzoate. all-trans-Polyprenyl diphosphate + 4-Hydroxybenzoate <=> 4-Hydroxy-3-polyprenylbenzoate + Diphosphate (R05000, EC 2.5.1.39). Catalysed by 4-hydroxybenzoate polyprenyltransferase: ODI_R2385.
(3) 4-Hydroxy-3-polyprenylbenzoate => 2-Polyprenylphenol. 2-Polyprenylphenol + CO2 <=> 4-Hydroxy-3-polyprenylbenzoate (R04985, EC 4.1.1.98). Catalysed by 4-hydroxy-3-polyprenylbenzoate decarboxylase: ODI_R3321; flavin prenyltransferase: ODI_R4148.
(4) 2-Polyprenylphenol => 2-Polyprenyl-6-hydroxyphenol. 2-Polyprenylphenol + NADPH + H+ + Oxygen <=> 2-Polyprenyl-6-hydroxyphenol + NADP+ + H2O (R08768, EC 1.14.13.240). Catalysed by 2-polyprenylphenol 6-hydroxylase: ODI_R4223.
(5) 2-Polyprenyl-6-hydroxyphenol => 2-Polyprenyl-6-methoxyphenol. 2-Polyprenyl-6-hydroxyphenol + S-Adenosyl-L-methionine <=> 2-Polyprenyl-6-methoxyphenol + S-Adenosyl-L-homocysteine (R08769, EC 2.1.1.222). Catalysed by 2-polyprenyl-6-hydroxyphenyl methylase / 3-demethylubiquinone-9 3-methyltransferase: ODI_R1515.
(6) 2-Polyprenyl-6-methoxyphenol => 2-Methoxy-6-all-trans-polyprenyl-1,4-benzoquinol. 2-Polyprenyl-6-methoxyphenol + Oxygen <=> 2-Methoxy-6-all-trans-polyprenyl-1,4-benzoquinol + H2O (R12658, EC 1.14.13.-). Catalysed by 2-octaprenyl-6-methoxyphenol hydroxylase: ODI_R1063.
(7) 2-Methoxy-6-all-trans-polyprenyl-1,4-benzoquinol => 5-Methoxy-2-methyl-3-(all-trans-polyprenyl)benzene-1,4-diol. S-Adenosyl-L-methionine + 2-Methoxy-6-all-trans-polyprenyl-1,4-benzoquinol <=> S-Adenosyl-L-homocysteine + 5-Methoxy-2-methyl-3-(all-trans-polyprenyl)benzene-1,4-diol (R09737, EC 2.1.1.201). Catalysed by demethylmenaquinone methyltransferase / 2-methoxy-6-polyprenyl-1,4-benzoquinol methylase: ODI_R0558.
(8) 5-Methoxy-2-methyl-3-(all-trans-polyprenyl)benzene-1,4-diol => 3-Demethylubiquinol. 5-Methoxy-2-methyl-3-(all-trans-polyprenyl)benzene-1,4-diol + Reduced acceptor + Oxygen <=> 3-Demethylubiquinol + Acceptor + H2O (R12067, EC 1.14.99.60). Catalysed by 3-demethoxyubiquinol 3-hydroxylase: ODI_R3772.
(9) 3-Demethylubiquinol => Ubiquinol. S-Adenosyl-L-methionine + 3-Demethylubiquinol <=> S-Adenosyl-L-homocysteine + Ubiquinol (R12657, EC 2.1.1.64). Catalysed by 2-polyprenyl-6-hydroxyphenyl methylase / 3-demethylubiquinone-9 3-methyltransferase: ODI_R1515.

## Siroheme biosynthesis, glutamyl-tRNA => siroheme (module M00846, complete in this genome)
(1) L-Glutamyl-tRNA(Glu) => (S)-4-Amino-5-oxopentanoate. Reaction R04109 (ODI_R4152), as in step 2 of module M00121.
(2) (S)-4-Amino-5-oxopentanoate => 5-Aminolevulinate. Reaction R02272 (ODI_R0653), as in step 3 of module M00121.
(3) 5-Aminolevulinate => Porphobilinogen. Reaction R00036 (ODI_R0056), as in step 4 of module M00121.
(4) Porphobilinogen => Hydroxymethylbilane. Reaction R00084 (ODI_R2008), as in step 5 of module M00121.
(5) Hydroxymethylbilane => Uroporphyrinogen III. Reaction R03165 (ODI_R2009), as in step 6 of module M00121.
(6) Uroporphyrinogen III => Precorrin 2. 2 S-Adenosyl-L-methionine + Uroporphyrinogen III <=> 2 S-Adenosyl-L-homocysteine + Precorrin 2 (R03194, EC 2.1.1.107). Catalysed by uroporphyrin-III C-methyltransferase / precorrin-2 dehydrogenase / sirohydrochlorin ferrochelatase: ODI_R3329; uroporphyrin-III C-methyltransferase: ODI_R2365; uroporphyrin-III C-methyltransferase: ODI_R2010.
(7) Precorrin 2 => Sirohydrochlorin. Precorrin 2 + NAD+ <=> Sirohydrochlorin + NADH + H+ (R03947, EC 1.3.1.76). Catalysed by uroporphyrin-III C-methyltransferase / precorrin-2 dehydrogenase / sirohydrochlorin ferrochelatase: ODI_R3329.
(8) Sirohydrochlorin => Siroheme. Siroheme + 2 H+ <=> Fe2+ + Sirohydrochlorin (R02864, EC 4.99.1.4). Catalysed by uroporphyrin-III C-methyltransferase / precorrin-2 dehydrogenase / sirohydrochlorin ferrochelatase: ODI_R3329.

## Ubiquinone biosynthesis, O2-independent, prokaryotes, chorismate (+ polyprenyl-PP) => ubiquinol (module M00989, complete in this genome)
(1) Chorismate <=> 4-Hydroxybenzoate. Reaction R01302 (ODI_R2097), as in step 1 of module M00117.
(2) 4-Hydroxybenzoate + all-trans-Polyprenyl diphosphate => 4-Hydroxy-3-polyprenylbenzoate. Reaction R05000 (ODI_R2385), as in step 2 of module M00117.
(3) 4-Hydroxy-3-polyprenylbenzoate => 2-Polyprenylphenol. Reaction R04985 (ODI_R3321, ODI_R4148), as in step 3 of module M00117.
(4) 2-Polyprenylphenol => 2-Polyprenyl-6-hydroxyphenol. 2-Polyprenylphenol + Prephenate + Acceptor <=> 2-Polyprenyl-6-hydroxyphenol + Phenylpyruvate + CO2 + Reduced acceptor (R13439, EC 1.97.1.15). Catalysed by 2-(all-trans-polyprenyl)phenol 6-hydroxylase (prephenate) UbiU: ODI_R2382; 2-(all-trans-polyprenyl)phenol 6-hydroxylase (prephenate) UbiV: ODI_R2381.
(5) 2-Polyprenyl-6-hydroxyphenol => 2-Polyprenyl-6-methoxyphenol. Reaction R08769 (ODI_R1515), as in step 5 of module M00117.
(6) 2-Polyprenyl-6-methoxyphenol => 2-Methoxy-6-all-trans-polyprenyl-1,4-benzoquinol. 2-Polyprenyl-6-methoxyphenol + Prephenate + Acceptor <=> 2-Methoxy-6-all-trans-polyprenyl-1,4-benzoquinol + Phenylpyruvate + CO2 + Reduced acceptor (R13440, EC 1.97.1.15). Catalysed by 2-(all-trans-polyprenyl)phenol 6-hydroxylase (prephenate) UbiU: ODI_R2382; 2-(all-trans-polyprenyl)phenol 6-hydroxylase (prephenate) UbiV: ODI_R2381.
(7) 2-Methoxy-6-all-trans-polyprenyl-1,4-benzoquinol => 5-Methoxy-2-methyl-3-(all-trans-polyprenyl)benzene-1,4-diol. Reaction R09737 (ODI_R0558), as in step 7 of module M00117.
(8) 5-Methoxy-2-methyl-3-(all-trans-polyprenyl)benzene-1,4-diol => 3-Demethylubiquinol. 5-Methoxy-2-methyl-3-(all-trans-polyprenyl)benzene-1,4-diol + Prephenate + Acceptor <=> 3-Demethylubiquinol + Phenylpyruvate + CO2 + Reduced acceptor (R13441, EC 1.97.1.15). Catalysed by 2-(all-trans-polyprenyl)phenol 6-hydroxylase (prephenate) UbiU: ODI_R2382; 2-(all-trans-polyprenyl)phenol 6-hydroxylase (prephenate) UbiV: ODI_R2381.
(9) 3-Demethylubiquinol => Ubiquinol. Reaction R12657 (ODI_R1515), as in step 9 of module M00117.

## Tetrahydrofolate biosynthesis, GTP => THF (module M00126, complete in this genome)
(1) GTP => Formamidopyrimidine nucleoside triphosphate. GTP + H2O <=> Formamidopyrimidine nucleoside triphosphate (R00428, EC 3.5.4.16). Catalysed by GTP cyclohydrolase IB: ODI_R1587.
(2) Formamidopyrimidine nucleoside triphosphate => 2,5-Diaminopyrimidine nucleoside triphosphate. Formamidopyrimidine nucleoside triphosphate + H2O <=> 2,5-Diaminopyrimidine nucleoside triphosphate + Formate (R05046, EC 3.5.4.16). Catalysed by GTP cyclohydrolase IB: ODI_R1587.
(3) 2,5-Diaminopyrimidine nucleoside triphosphate <=> 2,5-Diamino-6-(5'-triphosphoryl-3',4'-trihydroxy-2'-oxopentyl)-amino-4-oxopyrimidine (R05048, EC 3.5.4.16). Catalysed by GTP cyclohydrolase IB: ODI_R1587.
(4) 2,5-Diamino-6-(5'-triphosphoryl-3',4'-trihydroxy-2'-oxopentyl)-amino-4-oxopyrimidine => 7,8-Dihydroneopterin 3'-triphosphate. 7,8-Dihydroneopterin 3'-triphosphate + H2O <=> 2,5-Diamino-6-(5'-triphosphoryl-3',4'-trihydroxy-2'-oxopentyl)-amino-4-oxopyrimidine (R04639, EC 3.5.4.16). Catalysed by GTP cyclohydrolase IB: ODI_R1587.
(5) 7,8-Dihydroneopterin 3'-triphosphate => Dihydroneopterin phosphate. Reaction R04638. No gene is listed for this step.
(6) Dihydroneopterin phosphate => 7,8-Dihydroneopterin. Reaction R04621. No gene is listed for this step.
* Alternative to steps 5-6: 7,8-Dihydroneopterin 3'-triphosphate => 7,8-Dihydroneopterin. 7,8-Dihydroneopterin 3'-triphosphate + 3 H2O <=> 7,8-Dihydroneopterin + 3 Orthophosphate (R04620, EC 3.1.3.1). Catalysed by alkaline phosphatase D: ODI_R0631.
(7) 7,8-Dihydroneopterin => 6-(Hydroxymethyl)-7,8-dihydropterin. 7,8-Dihydroneopterin <=> Glycolaldehyde + 6-(Hydroxymethyl)-7,8-dihydropterin (R03504, EC 4.1.2.25). Catalysed by 7,8-dihydroneopterin aldolase/epimerase/oxygenase: ODI_R4139.
(8) 6-(Hydroxymethyl)-7,8-dihydropterin => 6-Hydroxymethyl-7,8-dihydropterin diphosphate. ATP + 6-(Hydroxymethyl)-7,8-dihydropterin <=> AMP + 6-Hydroxymethyl-7,8-dihydropterin diphosphate (R03503, EC 2.7.6.3). Catalysed by 2-amino-4-hydroxy-6-hydroxymethyldihydropteridine diphosphokinase: ODI_R1052.
(9) From the product of step 7: 6-(Hydroxymethyl)-7,8-dihydropterin => Dihydropteroate. 6-(Hydroxymethyl)-7,8-dihydropterin + 4-Aminobenzoate <=> Dihydropteroate + H2O (R03066, EC 2.5.1.15). Catalysed by dihydropteroate synthase: ODI_R3198.
(10) From the product of step 8: 6-Hydroxymethyl-7,8-dihydropterin diphosphate => Dihydropteroate. 6-Hydroxymethyl-7,8-dihydropterin diphosphate + 4-Aminobenzoate <=> Diphosphate + Dihydropteroate (R03067, EC 2.5.1.15). Catalysed by dihydropteroate synthase: ODI_R3198.
(11) Dihydropteroate => Dihydrofolate. ATP + Dihydropteroate + L-Glutamate <=> ADP + Orthophosphate + Dihydrofolate (R02237, EC 6.3.2.12, 6.3.2.17). Catalysed by dihydrofolate synthase / folylpolyglutamate synthase: ODI_R2179.
(12) Dihydrofolate <=> Tetrahydrofolate. Tetrahydrofolate + NAD+ <=> Dihydrofolate + NADH + H+ (R00936, EC 1.5.1.3). Catalysed by dihydrofolate reductase: ODI_R3775. Alternatively: Tetrahydrofolate + NADP+ <=> Dihydrofolate + NADPH + H+ (R00939, EC 1.5.1.3). Catalysed by dihydrofolate reductase: ODI_R3775.

## Pyrimidine ribonucleotide biosynthesis, UMP => UDP/UTP,CDP/CTP (module M00052, complete in this genome)
(1) UMP <=> UDP. ATP + UMP <=> ADP + UDP (R00158, EC 2.7.4.22). Catalysed by uridylate kinase: ODI_R2189.
(2) UDP <=> UTP. ATP + UDP <=> ADP + UTP (R00156, EC 2.7.4.6). Catalysed by nucleoside-diphosphate kinase: ODI_R1947.
(3) UTP => CTP. ATP + UTP + Ammonia <=> ADP + Orthophosphate + CTP (R00571, EC 6.3.4.2). Catalysed by CTP synthase: ODI_R1467. Alternatively: ATP + UTP + L-Glutamine + H2O <=> ADP + Orthophosphate + CTP + L-Glutamate (R00573, EC 6.3.4.2). Catalysed by CTP synthase: ODI_R1467.
(4) CTP <=> CDP. ATP + CDP <=> ADP + CTP (R00570, EC 2.7.4.6). Catalysed by nucleoside-diphosphate kinase: ODI_R1947.

## Coenzyme A biosynthesis, pantothenate => CoA (module M00120, complete in this genome)
(1) Pantothenate => D-4'-Phosphopantothenate. ATP + Pantothenate <=> ADP + D-4'-Phosphopantothenate (R03018, EC 2.7.1.33). Catalysed by type III pantothenate kinase: ODI_R4326.
(2) D-4'-Phosphopantothenate => (R)-4'-Phosphopantothenoyl-L-cysteine. CTP + D-4'-Phosphopantothenate + L-Cysteine <=> CMP + Diphosphate + (R)-4'-Phosphopantothenoyl-L-cysteine (R04231, EC 6.3.2.5). Catalysed by phosphopantothenoylcysteine decarboxylase / phosphopantothenate---cysteine ligase: ODI_R1795.
(3) (R)-4'-Phosphopantothenoyl-L-cysteine => Pantetheine 4'-phosphate. (R)-4'-Phosphopantothenoyl-L-cysteine <=> Pantetheine 4'-phosphate + CO2 (R03269, EC 4.1.1.36). Catalysed by phosphopantothenoylcysteine decarboxylase / phosphopantothenate---cysteine ligase: ODI_R1795.
(4) Pantetheine 4'-phosphate => Dephospho-CoA. ATP + Pantetheine 4'-phosphate <=> Diphosphate + Dephospho-CoA (R03035, EC 2.7.7.3). Catalysed by pantetheine-phosphate adenylyltransferase: ODI_R3676.
(5) Dephospho-CoA => CoA. ATP + Dephospho-CoA <=> ADP + CoA (R00130, EC 2.7.1.24). Catalysed by dephospho-CoA kinase: ODI_R4020.

## Biotin biosynthesis, pimeloyl-ACP/CoA => biotin (module M00123, complete in this genome)
(1) Pimeloyl-[acyl-carrier protein] => 8-Amino-7-oxononanoate. Pimeloyl-[acyl-carrier protein] + L-Alanine <=> 8-Amino-7-oxononanoate + Acyl-carrier protein + CO2 (R10124, EC 2.3.1.47). Catalysed by 8-amino-7-oxononanoate synthase: ODI_R0846.
(2) New starting compound: Pimeloyl-CoA => 8-Amino-7-oxononanoate. Pimeloyl-CoA + L-Alanine <=> 8-Amino-7-oxononanoate + CoA + CO2 (R03210, EC 2.3.1.47). Catalysed by 8-amino-7-oxononanoate synthase: ODI_R0846.
(3) 8-Amino-7-oxononanoate => 7,8-Diaminononanoate. S-Adenosyl-L-methionine + 8-Amino-7-oxononanoate <=> S-Adenosyl-4-methylthio-2-oxobutanoate + 7,8-Diaminononanoate (R03231, EC 2.6.1.62). Catalysed by adenosylmethionine---8-amino-7-oxononanoate aminotransferase: ODI_R0847.
(4) 7,8-Diaminononanoate => Dethiobiotin. ATP + 7,8-Diaminononanoate + CO2 <=> ADP + Orthophosphate + Dethiobiotin (R03182, EC 6.3.3.3). Catalysed by dethiobiotin synthetase: ODI_R0844.
(5) Dethiobiotin => Biotin. Dethiobiotin + Sulfur donor + 2 S-Adenosyl-L-methionine + 2 e- + 2 H+ <=> Biotin + 2 L-Methionine + 2 5'-Deoxyadenosine (R01078, EC 2.8.1.6). Catalysed by biotin synthase: ODI_R3387.

## Molybdenum cofactor biosynthesis, GTP => molybdenum cofactor (module M00880, complete in this genome)
(1) GTP => (8S)-3',8-Cyclo-7,8-dihydroguanosine 5'-triphosphate. GTP + S-Adenosyl-L-methionine + Reduced acceptor <=> (8S)-3',8-Cyclo-7,8-dihydroguanosine 5'-triphosphate + 5'-Deoxyadenosine + L-Methionine + Acceptor (R09394, EC 4.1.99.22). Catalysed by GTP 3',8-cyclase: ODI_R3405.
(2) (8S)-3',8-Cyclo-7,8-dihydroguanosine 5'-triphosphate => Precursor Z. (8S)-3',8-Cyclo-7,8-dihydroguanosine 5'-triphosphate + H2O <=> Precursor Z + Diphosphate (R11372, EC 4.6.1.17). Catalysed by cyclic pyranopterin monophosphate synthase: ODI_R3392.
(3) Precursor Z => Molybdopterin. Precursor Z + 2 Thiocarboxy-[sulfur-carrier protein] <=> Molybdopterin + 2 Sulfur-carrier protein (R09395, EC 2.8.1.12). Catalysed by molybdopterin synthase catalytic subunit: ODI_R3394.
(4) Molybdopterin => Adenylated molybdopterin. ATP + Molybdopterin <=> Diphosphate + Adenylated molybdopterin (R09726, EC 2.7.7.75). Catalysed by molybdopterin adenylyltransferase: ODI_R3395; molybdopterin adenylyltransferase: ODI_R3295.
(5) Adenylated molybdopterin => Molybdoenzyme molybdenum cofactor. Adenylated molybdopterin + Molybdate <=> Molybdoenzyme molybdenum cofactor + AMP + H2O (R09735, EC 2.10.1.1). Catalysed by molybdopterin molybdotransferase: ODI_R3396.

## Adenine ribonucleotide biosynthesis, IMP => ADP,ATP (module M00049, complete in this genome)
(1) IMP => N6-(1,2-Dicarboxyethyl)-AMP. GTP + IMP + L-Aspartate <=> GDP + Orthophosphate + N6-(1,2-Dicarboxyethyl)-AMP (R01135, EC 6.3.4.4). Catalysed by adenylosuccinate synthase: ODI_R1961.
(2) N6-(1,2-Dicarboxyethyl)-AMP => AMP. N6-(1,2-Dicarboxyethyl)-AMP <=> Fumarate + AMP (R01083, EC 4.3.2.2). Catalysed by adenylosuccinate lyase: ODI_R1699.
(3) AMP => ADP. ATP + AMP <=> 2 ADP (R00127, EC 2.7.4.3). Catalysed by adenylate kinase: ODI_R1757.
(4) ADP => ATP. ATP + NDP <=> ADP + Nucleoside triphosphate (R00331, EC 2.7.4.6). Catalysed by nucleoside-diphosphate kinase: ODI_R1947.
